One subsystem of Arabidopsis (sysbiolux/ISB705MetabolicNetworkModeling), a genome-scale metabolic model of Arabidopsis thaliana: 6 reactions and 12 genes.
The model file names no subsystems; reactions are grouped by the subsystem or pathway that their identifiers have in BiGG, VMH, KEGG or MetaCyc, so a group may be only a fragment of its pathway.

1. short-chain dehydrogenase/reductase (SDR) family protein
   Cortisol + NAD+ => Cortisone + H+_c + NADH  (cytosol)
   Genes: HSD2

2. omega-3 fatty acid desaturase, chloroplast (FAD7) (FADD)
   19-Oxoandrost-4-ene-3,17-dione + H+_c + NADPH + Oxygen_c => Estrone + Formate + H2O_c + NADP+  (cytosol)

3. omega-3 fatty acid desaturase, chloroplast (FAD7) (FADD)
   3beta-Hydroxyandrost-5-en-17-one + H+_c + NADPH + Oxygen_c => 16alpha-Hydroxydehydroepiandrosterone + H2O_c + NADP+  (cytosol)
   Genes: PDS3

4. omega-3 fatty acid desaturase, chloroplast (FAD7) (FADD)
   19-Oxotestosterone => Estradiol-17beta + Formate  (cytosol)

5. short-chain dehydrogenase/reductase (SDR) family protein
   Corticosterone + NAD+ => 11-Dehydrocorticosterone + H+_c + NADH  (cytosol)
   Genes: HSD2

6. protein arginine N-methyltransferase family protein
   2-Hydroxyestradiol-17beta + S-Adenosyl-L-methionine => 2-Methoxyestradiol-17beta + S-Adenosyl-L-homocysteine  (cytosol)
   Genes: AT1G50000 or PRMT1A or DIM1A or AT3G13180 or PRMT6 or AT3G27180 or PRMT7 or PRMT11 or AT5G57300 or DIM1B

Genes: HSD2, PDS3, AT1G50000, PRMT1A, DIM1A, AT3G13180, PRMT6, AT3G27180, PRMT7, PRMT11, AT5G57300, DIM1B

Subsystem: Steroid hormone biosynthesis